Model Exported from COBRA Toolbox (Ampholyt/ppa-yli-comparison): Sterol Biosynthesis
Organism: Yarrowia lipolytica CLIB122
29 reactions and 22 genes.

- 2 NADP+ + Coenzyme_A + R Mevalonate <=> 2 H + 2 Nicotinamide adenine dinucleotide phosphate reduced + Hydroxymethylglutaryl_CoA in the cytoplasm. Hydroxymethylglutaryl CoA reductase (EC 1.1.1.34), encoded by COBRAProtein363 [YALI0E04807g].
- H + Coenzyme_A + Hydroxymethylglutaryl_CoA <=> H2O + Acetyl_CoA + Acetoacetyl_CoA in the cytoplasm. Hydroxymethylglutaryl CoA synthase (EC 2.3.3.10), encoded by COBRAProtein635 [YALI0F30481g].
- H + Coenzyme_A + Hydroxymethylglutaryl_CoA <=> H2O + Acetyl_CoA + Acetoacetyl_CoA in the mitochondrion. Hydroxymethylglutaryl CoA synthase mitochondrial (EC 2.3.3.10), encoded by COBRAProtein635 [YALI0F30481g].
- H + Nicotinamide adenine dinucleotide phosphate reduced + Ergosta 5 7 22 24 28 tetraen 3beta ol => NADP+ + Ergosterol in the endoplasmic_reticulum. C s24 sterol reductase endoplamic reticular (EC 1.3.1.71), encoded by COBRAProtein312 [YALI0D19206g].
- ATP + R Mevalonate => H + ADP + R 5 Phosphomevalonate in the cytoplasm. mevalonate kinase atp (EC 2.7.1.36), encoded by COBRAProtein116 [YALI0B16038g].
- ATP + R 5 Phosphomevalonate => ADP + R 5 Diphosphomevalonate in the cytoplasm. phosphomevalonate kinase (EC 2.7.4.2), encoded by COBRAProtein373 [YALI0E06193g].
- ATP + R 5 Diphosphomevalonate => Phosphate + ADP + CO2 + Isopentenyl_diphosphate in the cytoplasm. diphosphomevalonate decarboxylase (EC 4.1.1.33), encoded by COBRAProtein537 [YALI0F05632g].
- Dimethylallyl_diphosphate + Isopentenyl_diphosphate => Diphosphate + Geranyl_diphosphate in the cytoplasm. dimethylallyltranstransferase (EC 2.5.1.1), encoded by COBRAProtein300 [YALI0D17050g] and COBRAProtein370 [YALI0E05753g].
- Isopentenyl_diphosphate + Geranyl_diphosphate => Diphosphate + Farnesyl_diphosphate in the cytoplasm. geranyltranstransferase (EC 2.5.1.10), encoded by COBRAProtein300 [YALI0D17050g] and COBRAProtein370 [YALI0E05753g].
- H + Nicotinamide adenine dinucleotide phosphate reduced + 2 Farnesyl_diphosphate => NADP+ + 2 Diphosphate + Squalene in the cytoplasm. Squalene synthase (EC 2.5.1.21), encoded by COBRAProtein23 [YALI0A10076g].
- Isopentenyl_diphosphate <=> Dimethylallyl_diphosphate in the cytoplasm. isopentenyl diphosphate D isomerase (EC 5.3.3.2), encoded by COBRAProtein526 [YALI0F04015g].
- CTP + R Mevalonate => H + CDP + R 5 Phosphomevalonate in the cytoplasm. mevalonate kinase ctp (EC 2.7.1.36), encoded by COBRAProtein116 [YALI0B16038g].
- GTP + R Mevalonate => H + GDP + R 5 Phosphomevalonate in the cytoplasm. mevalonate kinase gtp (EC 2.7.1.36), encoded by COBRAProtein116 [YALI0B16038g].
- S Squalene 2 3 epoxide => Lanosterol in the cytoplasm. lanosterol synthase (EC 5.4.99.7), encoded by COBRAProtein530 [YALI0F04378p].
- 2 H + 3 Nicotinamide adenine dinucleotide phosphate reduced + 3 O2 + Lanosterol => 4 H2O + 3 NADP+ + Formate + 4 4 dimethylcholesta 8 14 24 trienol in the cytoplasm. cytochrome P450 lanosterol 14 alpha demethylase NADP, encoded by COBRAProtein74 [YALI0B05126G].
- H + Nicotinamide adenine dinucleotide phosphate reduced + 4 4 dimethylcholesta 8 14 24 trienol => NADP+ + 4 4 dimethylzymosterol in the cytoplasm. C 14 sterol reductase, encoded by COBRAProtein149 [YALI0B23298g].
- 3 H + 3 Nicotinamide adenine dinucleotide phosphate reduced + 3 O2 + 4 4 dimethylzymosterol => 4 H2O + 3 NADP+ + 4 Methylzymosterol intermediate 1 in the cytoplasm. C 4 sterol methyl oxidase 4 4 dimethylzymosterol, encoded by COBRAProtein565 [YALI0F11297g].
- NAD+ + 4 Methylzymosterol intermediate 1 => H + CO2 + Nicotinamide adenine dinucleotide reduced + 4 Methylzymosterol intermediate 2 in the cytoplasm. C 3 sterol dehydrogenase 4 methylzymosterol (EC 5.3.3.1), encoded by COBRAProtein219 [YALI0C22165g].
- H + Nicotinamide adenine dinucleotide phosphate reduced + 4 Methylzymosterol intermediate 2 => NADP+ + 4_methylzymosterol in the cytoplasm. C 3 sterol keto reductase 4 methylzymosterol (EC 1.1.1.270), encoded by COBRAProtein124 [YALI0B17644g].
- 3 H + 3 Nicotinamide adenine dinucleotide phosphate reduced + 3 O2 + 4_methylzymosterol => 4 H2O + 3 NADP+ + zymosterol intermediate 1 in the cytoplasm. C 4 sterol methyl oxidase 4 methylzymosterol, encoded by COBRAProtein565 [YALI0F11297g].
- NAD+ + zymosterol intermediate 1 => H + CO2 + Nicotinamide adenine dinucleotide reduced + zymosterol intermediate 2 in the cytoplasm. C 3 sterol dehydrogenase zymosterol (EC 5.3.3.1), encoded by COBRAProtein219 [YALI0C22165g].
- H + Nicotinamide adenine dinucleotide phosphate reduced + zymosterol intermediate 2 => NADP+ + zymosterol in the cytoplasm. C 3 sterol keto reductase zymosterol, encoded by COBRAProtein124 [YALI0B17644g].
- O2 + S Adenosyl L methionine + zymosterol => 2 H2O + H + S Adenosyl L homocysteine + Ergosta 5 7 22 24 28 tetraen 3beta ol in the cytoplasm. cholestenol delta isomerase lumped reaction (EC 5.3.3.5), no gene assigned.
- S Adenosyl L methionine + zymosterol => H + S Adenosyl L homocysteine + fecosterol in the cytoplasm. S adenosyl methionine delta 24 sterol c methyltransferase (EC 2.1.1.41), encoded by COBRAProtein552 [YALI0F08701g].
- fecosterol => episterol in the cytoplasm. C 8 sterol isomerase, encoded by COBRAProtein488 [YALI0E32065g].
- H + Nicotinamide adenine dinucleotide phosphate reduced + O2 + episterol => 2 H2O + NADP+ + ergosta 5 7 24 28 trienol in the cytoplasm. C 5 sterol desaturase, encoded by COBRAProtein317 [YALI0D20878g].
- H + Nicotinamide adenine dinucleotide phosphate reduced + O2 + ergosta 5 7 24 28 trienol => 2 H2O + NADP+ + Ergosta 5 7 22 24 28 tetraen 3beta ol in the cytoplasm. C 22 sterol desaturase NADP, encoded by COBRAProtein42 [YALI0A18062g].
- UTP + R Mevalonate => H + UDP + R 5 Phosphomevalonate in the cytoplasm. mevalonate kinase utp (EC 2.7.1.36), encoded by COBRAProtein116 [YALI0B16038g].
- H + Nicotinamide adenine dinucleotide phosphate reduced + O2 + Squalene => NADP+ + H2O + S Squalene 2 3 epoxide in the endoplasmic_reticulum. Squalene epoxidase endoplasmic reticular NADP (EC 1.14.13.132, 1.14.14.17, 1.14.99.7), encoded by COBRAProtein414 [YALI0E15730g] and COBRAProtein251 [YALI0D04422g].

Genes: COBRAProtein42, COBRAProtein317, COBRAProtein488, COBRAProtein300, COBRAProtein370, COBRAProtein363, COBRAProtein635, COBRAProtein526, COBRAProtein149, COBRAProtein312, COBRAProtein219, COBRAProtein124, COBRAProtein565, COBRAProtein116, COBRAProtein537, COBRAProtein74, COBRAProtein530, COBRAProtein373, COBRAProtein414, COBRAProtein251, COBRAProtein23, COBRAProtein552